# Starch and sucrose metabolism - Polaribacter sp. MED152
KEGG pathway pom00500
Organism: Polaribacter sp. MED152 (Prokaryotes > Bacteria > Bacteroidota > Polaribacter)
Genes are placed on KEGG's reference pathway by orthology. The organism may not use every step.
Class: Metabolism > Carbohydrate metabolism

## Glycogen biosynthesis, glucose-1P => glycogen/starch (module M00854, complete in this genome)
(1) D-Glucose 1-phosphate => UDP-glucose. Reaction R00289. No gene is listed for this step.
(2) UDP-glucose => Amylose. Reaction R00292. No gene is listed for this step.
(3) From the substrate of step 1: D-Glucose 1-phosphate => ADP-glucose. ATP + D-Glucose 1-phosphate <=> Diphosphate + ADP-glucose (R00948, EC 2.7.7.27). Catalysed by glucose-1-phosphate adenylyltransferase: glgC (MED152_05860).
(4) ADP-glucose => Amylose. ADP-glucose + Amylose <=> ADP + Amylose (R02421, EC 2.4.1.21). Catalysed by starch synthase: glgA3 (MED152_08225).
(5) Amylose <=> Starch (R02110, EC 2.4.1.18). Catalysed by 1,4-alpha-glucan branching enzyme: glgB (MED152_05875).

## Further reactions
* D-Glucose 1-phosphate <=> D-Glucose 6-phosphate (R08639, EC 5.4.2.2). Catalysed by phosphoglucomutase: MED152_04050.
* alpha,alpha-Trehalose => D-Glucose. alpha,alpha-Trehalose + H2O <=> 2 D-Glucose (R00010, EC 3.2.1.28). Catalysed by alpha,alpha-trehalase: MED152_05110.
* beta-D-Glucose 1-phosphate <=> D-Glucose 6-phosphate (R11310, EC 5.4.2.6). Catalysed by beta-phosphoglucomutase: pgmB (MED152_00370).
* D-Glucose 6-phosphate <=> D-Fructose 6-phosphate (R00771, EC 5.3.1.9). Catalysed by glucose-6-phosphate isomerase: MED152_09385.
* D-Glucose 1-phosphate + ADP-glucose => alpha-Maltose 1-phosphate. ADP-glucose + D-Glucose 1-phosphate <=> ADP + alpha-Maltose 1-phosphate (R11530, EC 2.4.1.342). Catalysed by alpha-maltose-1-phosphate synthase: glgA1 (MED152_05855).
* alpha-Maltose 1-phosphate => Amylose. alpha-Maltose 1-phosphate + Amylose(n) <=> Orthophosphate + Amylose(n+2) (R09994, EC 2.4.99.16). Catalysed by starch synthase (maltosyl-transferring): MED152_05865.
* Starch <=> Dextrin + Maltose (R02112, EC 3.2.1.1). Catalysed by alpha-amylase: MED152_00405.
* Maltose => D-Glucose. Maltose + H2O <=> 2 D-Glucose (R00028, EC 3.2.1.20). Catalysed by alpha-glucosidase: MED152_05885.
* Maltose => D-Glucose + beta-D-Glucose 1-phosphate. Maltose + Orthophosphate <=> D-Glucose + beta-D-Glucose 1-phosphate (R01555, EC 2.4.1.8). Catalysed by maltose phosphorylase: MED152_00375.
* Maltose => alpha-Maltose 1-phosphate. ATP + Maltose <=> ADP + alpha-Maltose 1-phosphate (R09945, EC 2.7.1.175). Catalysed by maltokinase: MED152_05870.
* Dextrin => D-Glucose. Dextrin + H2O <=> D-Glucose + Dextrin (R01791, EC 3.2.1.10). Catalysed by oligo-1,6-glucosidase: malL (MED152_05090).
* Maltodextrin => Maltose. Maltodextrin + H2O <=> Maltose (R11262, EC 3.2.1.1). Catalysed by alpha-amylase: MED152_00405.
* Sucrose => D-Glucose + D-Fructose. Sucrose + H2O <=> D-Fructose + D-Glucose (R00801, EC 3.2.1.10, 3.2.1.20). Catalysed by oligo-1,6-glucosidase: malL; alpha-glucosidase: MED152_05885.
* D-Fructose => D-Fructose 6-phosphate. ATP + D-Fructose <=> ADP + D-Fructose 6-phosphate (R00760, EC 2.7.1.4). Catalysed by fructokinase: MED152_13004, MED152_05080.
* Sucrose <=> D-Fructose + D-Glucose 1-phosphate. Sucrose + Orthophosphate <=> D-Fructose + D-Glucose 1-phosphate (R00803, EC 2.4.1.7). Catalysed by sucrose phosphorylase: MED152_05075.
* Isomaltose => D-Glucose. Isomaltose + H2O <=> alpha-D-Glucose + D-Glucose (R01718, EC 3.2.1.10). Catalysed by oligo-1,6-glucosidase: malL.

## Modules complete in this genome
* Glycogen biosynthesis, glucose-1P => glycogen/starch (M00854)
